v4.1.2 (Halion1/dFBA-Y.lipo): Lysine biosynthesis
Organism: Yarrowia lipolytica
16 reactions and 13 genes.

reaction | equation | compartment | EC | gene rule | PMID
aspartate kinase | ATP + L-aspartate => 4-phospho-L-aspartate + ADP | cytoplasm | 2.7.2.4 | YALI0D11704g | 9315655
aspartate-semialdehyde dehydrogenase | 4-phospho-L-aspartate + H+ + NADPH => L-aspartate 4-semialdehyde + NADP(+) + phosphate | cytoplasm | 1.2.1.11 | YALI0D13596g | 2570346
homoserine dehydrogenase (NADH) | H+ + L-aspartate 4-semialdehyde + NADH => L-homoserine + NAD | cytoplasm | 1.1.1.3 | YALI0D01089g | 8500624, 11341914
homoserine dehydrogenase (NADP) | H+ + L-aspartate 4-semialdehyde + NADPH => L-homoserine + NADP(+) | cytoplasm | 1.1.1.3 | YALI0D01089g | 8500624
homocitrate synthase | 2-oxoglutarate + acetyl-CoA + H2O => coenzyme A + H+ + homocitrate | nucleus | 2.3.3.14 | YALI0F31075g | -
homocitrate synthase | 2-oxoglutarate + acetyl-CoA + H2O => coenzyme A + H+ + homocitrate | mitochondrion | 2.3.3.14 | YALI0F31075g | -
2-methylcitrate dehydratase | homocitrate <=> but-1-ene-1,2,4-tricarboxylic acid + H2O | mitochondrion | 4.2.1.36 | YALI0E02728g | 5908136
homoacontinate hydratase | but-1-ene-1,2,4-tricarboxylic acid + H2O <=> homoisocitrate | mitochondrion | 4.2.1.36 | YALI0E02728g | 2507177
homoisocitrate dehydrogenase | homoisocitrate + NAD => 2-oxoadipic acid + carbon dioxide + H+ + NADH | mitochondrion | 1.1.1.87 | YALI0D10593g | 10714900
2-aminoadipate transaminase | 2-oxoadipic acid + L-glutamate <=> 2-oxoglutarate + L-2-aminoadipate | cytoplasm | 2.6.1.39, 2.6.1.57, 2.6.1.7 | YALI0E08360g or YALI0E20977g or YALI0E28787g | 10714900, 19342587
phenylalanine transaminase | 2-oxoglutarate + L-phenylalanine <=> keto-phenylpyruvate + L-glutamate | cytoplasm | 2.6.1.39, 2.6.1.57 | YALI0E20977g | 9491082, 9491083
saccharopine dehydrogenase (NADP, L-glutamate forming) | H+ + L-allysine + L-glutamate + NADPH => H2O + L-saccharopine + NADP(+) | cytoplasm | 1.5.1.10 | YALI0D22891g | 3123231
saccharopine dehydrogenase (NAD, L-lysine forming) | H2O + L-saccharopine + NAD => 2-oxoglutarate + H+ + L-lysine + NADH | cytoplasm | 1.5.1.7 | YALI0B15444g | 3928261
tryptophan transaminase | 2-oxoglutarate + L-tryptophan => indole-3-pyruvate + L-glutamate | cytoplasm | 2.6.1.39, 2.6.1.57 | YALI0E20977g | 9491082, 9491083
tyrosine transaminase | 3-(4-hydroxyphenyl)pyruvate + L-glutamate <=> 2-oxoglutarate + L-tyrosine | cytoplasm | 2.6.1.39, 2.6.1.57 | YALI0E20977g | 9491082, 9491083
L-aminoadipate-semialdehyde dehydrogenase (NADPH) | ATP + H+ + L-2-aminoadipate + NADPH => AMP + diphosphate + L-allysine + NADP(+) | cytoplasm | 1.2.1.31, 1.2.1.95, 2.7.8.7 | YALI0E06457g and YALI0E09306g | 3928261

Genes: YALI0E08360g, YALI0E20977g, YALI0E28787g, YALI0E02728g, YALI0D11704g, YALI0D13596g, YALI0F31075g, YALI0D10593g, YALI0D01089g, YALI0E06457g, YALI0E09306g, YALI0B15444g, YALI0D22891g